iRS605_fixed (opencobra/m_model_collection): Fatty Acid Metabolism
Organism: an organism or community that the file does not name
3 reactions.
The model file names no subsystems; reactions are grouped by the subsystem or pathway that their identifiers have in BiGG, VMH, KEGG or MetaCyc, so a group may be only a fragment of its pathway.

1. Fatty acid oxidation (tetradecanoate)
   6 FAD + 6 H2O + ATP + 6 NAD+ + tetradecanoate (C14:0) + 7 CoA → AMP + 6 NADH + 7 Acetyl-CoA + Diphosphate + 6 FADH2 + 6 H+  (cytosol)

2. Fatty acid oxidation (n-C16:0)
   7 FAD + 7 H2O + ATP + hexadecanoate (n-C16:0) + 7 NAD+ + 8 CoA → AMP + 7 NADH + 8 Acetyl-CoA + Diphosphate + 7 FADH2 + 7 H+  (cytosol)

3. Fatty acid oxidation (octadecanoate)
   8 FAD + 8 H2O + octadecanoate (n-C18:0) + ATP + 8 NAD+ + 9 CoA → AMP + 8 NADH + 9 Acetyl-CoA + Diphosphate + 8 FADH2 + 8 H+  (cytosol)